Cholesterol metabolism in Treponema denticola ASLM
Subsystem of AGORA2 Treponema denticola ASLM, a genome-scale metabolic model of Treponema denticola ASLM, version 2.01. It holds 4 reactions and 3 genes.

1. Dimethylallyltranstransferase, EC 2.5.1.1
   Dimethylallyl diphosphate + Isopentenyl diphosphate -> Geranyl diphosphate + Diphosphate  (cytosol)
   Genes: unknown genes and HMPREF9729_RS11550 and unknown gene

2. Geranyltranstransferase, EC 2.5.1.10
   Geranyl diphosphate + Isopentenyl diphosphate -> Farnesyl diphosphate + Diphosphate  (cytosol)
   Genes: unknown genes and HMPREF9729_RS11550

3. Farnesyltranstransferase, EC 2.5.1.29
   Farnesyl diphosphate + Isopentenyl diphosphate -> 2-trans,6-trans,10-trans-geranylgeranyl diphosphate(3-) + Diphosphate  (cytosol)
   Genes: HMPREF9729_RS11550 or HMPREF9729_RS00370

4. Farnesyltranstransferase (Trans, Trans, Cis-Geranylgeranyl Diphosphate-Generating), EC 2.5.1.-
   Farnesyl diphosphate + Isopentenyl diphosphate -> Diphosphate + trans,trans,cis-Geranylgeranyl diphosphate  (cytosol)
   Genes: HMPREF9729_RS02270

Genes: HMPREF9729_RS11550, HMPREF9729_RS00370, HMPREF9729_RS02270